A KEGG organism pathway
Organism: Salmonella enterica subsp. enterica serovar Paratyphi A ATCC9150 (Prokaryotes > Bacteria > Enterobacteria > Salmonella)
Projected from a reference pathway through KEGG orthologs, so not all of it need apply to this organism.

Genes
  fadD (SPA1055): long-chain-fatty-acid--CoA ligase [K01897; EC 6.2.1.3]
  yjaD (SPA4003): conserved hypothetical protein [K03426; EC 3.6.1.22]
  icdA (SPA1612): isocitrate dehydrogenase [K00031; EC 1.1.1.42]
  katE (SPA1526): catalase HPII [K03781; EC 1.11.1.6]
  sodC (SPA1413): copper-zinc superoxide dismutase [K04565; EC 1.15.1.1]
  sodB (SPA1422): superoxide dismutase [K04564; EC 1.15.1.1]
  sodA (SPA3898): manganese superoxide dismutase [K04564; EC 1.15.1.1]

Name of this pathway: Peroxisome - Salmonella enterica subsp. enterica serovar Paratyphi A ATCC9150
KEGG pathway spt04146
Class: Cellular Processes > Transport and catabolism
